One subsystem of Path2Models BMID000000140543, a genome-scale metabolic model of Methanobrevibacter smithii (strain PS / ATCC 35061 / DSM 861): 6 reactions and 13 genes.
The model assigns no subsystems; reactions are grouped by the KEGG pathway of their KEGG reaction, so a group may be only a fragment of its pathway. Arrows are two-way because the pipeline did not curate directions.

1. 1D-myo-inositol-3-phosphate lyase (isomerizing), EC 5.5.1.4
   beta-D-glucose 6-phosphate(2-) <=> 1D-myo-inositol 3-phosphate(2-)  (intracellular)
   Genes: MSM_RS04735 or MetaCyc_GHWZ_965_MONOMER

2. dTDP-6-deoxy-L-talose:NADP+ 4-oxidoreductase, EC 1.1.1.133, 1.1.1.134
   H(+) + dTDP-4-dehydro-6-deoxy-L-mannose(2-) + NADPH <=> NADP(+) + dTDP-6-deoxy-beta-L-mannose  (intracellular)
   Genes: rfbD or MetaCyc_GHWZ_1340_MONOMER

3. dTDP-4-dehydro-6-deoxy-D-glucose 3,5-epimerase, EC 5.1.3.13
   dTDP-4-dehydro-6-deoxy-L-mannose(2-) <=> dTDP-4-dehydro-6-deoxy-alpha-D-glucose  (intracellular)
   Genes: rfbC or MetaCyc_GHWZ_1344_MONOMER

4. dTDPglucose 4,6-hydro-lyase, EC 4.2.1.46
   H2O + dTDP-4-dehydro-6-deoxy-alpha-D-glucose <=> dTDP-alpha-D-glucose  (intracellular)
   Genes: rfbB or MetaCyc_GHWZ_1573_MONOMER or MetaCyc_GHWZ_1345_MONOMER

5. dTTP:alpha-D-glucose-1-phosphate thymidylyltransferase, EC 2.7.7.24, 2.7.7.33
   H(+) + diphosphate(3-) + dTDP-alpha-D-glucose <=> H(+) + dTTP(3-) + alpha-D-glucose 1-phosphate(2-)  (intracellular)
   Genes: rfbA or MetaCyc_GHWZ_667_MONOMER or MetaCyc_GHWZ_1343_MONOMER

6. alpha-D-Glucose 1-phosphate 1,6-phosphomutase, EC 5.4.2.2, 5.4.2.5
   beta-D-glucose 6-phosphate(2-) <=> alpha-D-glucose 1-phosphate(2-)  (intracellular)
   Genes: glmM

Subsystem: Streptomycin biosynthesis